Pentose and glucuronate interconversions in an organism or community that the file does not name
Subsystem of bin_19 (msysbio/microbetag), a genome-scale metabolic model of an organism or community that the file does not name. It holds 6 reactions and 7 genes.
The model file names no subsystems; reactions are grouped by the subsystem or pathway that their identifiers have in BiGG, VMH, KEGG or MetaCyc, so a group may be only a fragment of its pathway.

1. ATP:D-ribulose 5-phosphotransferase, EC 2.7.1.16, 2.7.1.47
   D-Ribulose + ATP -> ADP + H+ + D-Ribulose5-phosphate  (cytosol)
   Genes: bin_19.peg.2916

2. D-xylose aldose-ketose-isomerase, EC 5.3.1.5
   Xylose <-> D-Lyxulose  (cytosol)
   Genes: bin_19.peg.2817

3. ATP:D-xylulose 5-phosphotransferase, EC 2.7.1.17
   D-Lyxulose + ATP -> D-Xylulose5-phosphate + ADP + H+  (cytosol)
   Genes: bin_19.peg.272 or bin_19.peg.2067 or bin_19.peg.3178

4. UTP:alpha-D-glucose-1-phosphate uridylyltransferase, EC 2.7.7.9
   UTP + Glucose-1-phosphate -> PPi + UDP-glucose  (cytosol)
   Genes: bin_19.peg.574

5. UDP-glucose:NAD+ 6-oxidoreductase, EC 1.1.1.22
   2 NAD + UDP-glucose + H2O <-> 2 NADH + UDPglucuronate + 3 H+  (cytosol)
   Genes: bin_19.peg.362

6. ATP:L-ribulose 5-phosphotransferase, EC 2.7.1.16
   L-Ribulose + ATP -> L-ribulose-5-phosphate + ADP + H+  (cytosol)
   Genes: bin_19.peg.2916